One subsystem of Lactobacillus plantarum strain NCU116 (Tjmoutinho/Lactobacillus), a genome-scale metabolic model of Lactiplantibacillus plantarum: 7 reactions and 6 genes.
The model file names no subsystems; reactions are grouped by the subsystem or pathway that their identifiers have in BiGG, VMH, KEGG or MetaCyc, so a group may be only a fragment of its pathway.

1. D-erythrose 4-phosphate:NAD+ oxidoreductase, EC 1.2.1.72
   H2O + NAD + D-Erythrose4-phosphate → NADH + 2 H+ + 4-Phosphoerythronate  (cytosol)
   Genes: 1590_._269_._peg_._3158 or 1590_._269_._peg_._3159 or 1590_._269_._peg_._505

2. ATP:pyridoxal 5'-phosphotransferase, EC 2.7.1.35
   ATP + Pyridoxal ⇌ ADP + Pyridoxal phosphate + H+  (cytosol)
   Genes: 1590_._269_._peg_._632

3. O-Phospho-4-hydroxy-L-threonine phospho-lyase (adding water), EC 4.2.3.1
   H2O + 4-(Phosphonooxy)-threonine → Phosphate + 4-Hydroxy-L-threonine  (cytosol)
   Genes: 1590_._269_._peg_._1909

4. ATP:pyridoxine 5'-phosphotransferase, EC 2.7.1.-, 2.7.1.35
   ATP + Pyridoxol ⇌ ADP + H+ + Pyridoxine phosphate  (cytosol)
   Genes: 1590_._269_._peg_._632

5. ATP:pyridoxal 5'-phosphotransferase, EC 2.7.1.35
   ATP + PM ⇌ ADP + H+ + Pyridoxamine phosphate  (cytosol)
   Genes: 1590_._269_._peg_._632

6. O-Phospho-4-hydroxy-L-threonine:2-oxoglutarate aminotransferase, EC 2.6.1.52
   2-Oxoglutarate + 4-(Phosphonooxy)-threonine ⇌ L-Glutamate + 2-Oxo-3-hydroxy-4-phosphobutanoate  (cytosol)
   Genes: 1590_._269_._peg_._936

7. Pyridoxal 5-phosphate synthase
   L-Glutamine + Glyceraldehyde3-phosphate + D-Ribulose5-phosphate → 3 H2O + Phosphate + Pyridoxal phosphate + L-Glutamate + H+  (cytosol)

Subsystem: Vitamin B6 metabolism